Inositol phosphate metabolism in Burkholderia cepacia GG4
Subsystem of AGORA2 Burkholderia cepacia GG4, a genome-scale metabolic model of Burkholderia cepacia GG4, version 2.01. It holds 9 reactions and 7 genes.

- H2O + 1D-myo-inositol 1-phosphate(2-) -> myo-inositol + phosphate in the cytosol. Myo-Inositol 1-Phosphatase (EC 3.1.3.25), encoded by g.23290.CDS.1098. Rhea 27673; KEGG R01185; MetaNetX MNXR101570.
- myo-inositol + NAD+ -> 2-Inosose + H+ + NADH in the cytosol. inositol 2 dehydrogenase (EC 1.1.1.18), encoded by g.23290.CDS.2193. MetaNetX MNXR3109.
- 2-Inosose -> D-2,3-Diketo 4-deoxy-epi-inositol + H2O in the cytosol. 2-Inosose dehydratase (EC 4.2.1.44), encoded by g.23290.CDS.2161 or g.23290.CDS.2501. MetaNetX MNXR73960.
- D-2,3-Diketo 4-deoxy-epi-inositol + H2O -> 2-deoxy-5-keto-D-gluconic acid + H+ in the cytosol. D-2,3-Diketo 4-deoxy-epi-inositol dehydratase (EC 3.7.1), encoded by g.23290.CDS.2761. MetaNetX MNXR87216.
- 5-Deoxy glucuronic acid <-> 2-deoxy-5-keto-D-gluconic acid in the cytosol. 5-deoxy-glucuronate isomerase (EC 5.3.1.-) (EC 5.3.1.30), encoded by g.23290.CDS.2662. MetaNetX MNXR18179.
- ATP + 2-deoxy-5-keto-D-gluconic acid -> ADP + 6-phosphonato-5-dehydro-2-deoxy-D-gluconate(3-) + H+ in the cytosol. 2-Deoxy-5-Keto-D-gluconate kinase (EC 2.7.1.92), encoded by g.23290.CDS.2751 and g.23290.CDS.2662. MetaNetX MNXR8291.
- D-2,3-Diketo 4-deoxy-epi-inositol + H2O -> 5-Deoxy glucuronic acid + H+ in the cytosol. D-2,3-Dikety 4-deoxy-epi-inisitol dehydratase (EC 3.7.1.22), encoded by g.23290.CDS.2761. MetaNetX MNXR75503.
- H2O + 1D-myo-inositol 3-phosphate(2-) -> myo-inositol + phosphate in the cytosol. Myo-Inositol 3-Phosphatase (EC 3.1.3.25), encoded by g.23290.CDS.1098. Rhea 30742; KEGG R01187; MetaNetX MNXR101574.
- H2O + 1D-myo-inositol 4-phosphate(2-) -> myo-inositol + phosphate in the cytosol. Myo-Inositol 4-Phosphatase (EC 3.1.3.25), encoded by g.23290.CDS.1098. Rhea 30738; KEGG R01186; MetaNetX MNXR101579.

Genes: g.23290.CDS.2161, g.23290.CDS.2501, g.23290.CDS.2662, g.23290.CDS.2751, g.23290.CDS.2761, g.23290.CDS.2193, g.23290.CDS.1098